Cardiolipin Biosynthesis CL(i-13:0/a-17:0/i-18:0/a-13:0) (SMP0056127, PW057045)

Organism: Homo sapiens
Category: Disease

Summary
Cardiolipin (CL) is an important component of the inner mitochondrial membrane where it constitutes about 20% of the total lipid composition. It is essential for the optimal function of numerous enzymes that are involved in mitochondrial energy metabolism. (Wikipedia) Cardiolipin biosynthesis occurs mainly in the mitochondria, but there also exists an alternative synthesis route for CDP-diacylglycerol that takes place in the endoplasmic reticulum. This second route may supplement this pathway. All membrane-localized enzymes are coloured dark green in the image. First, dihydroxyacetone phosphate (or glycerone phosphate) from glycolysis is used by the cytosolic enzyme glycerol-3-phosphate dehydrogenase [NAD(+)] to synthesize sn-glycerol 3-phosphate. Second, the mitochondrial outer membrane enzyme glycerol-3-phosphate acyltransferase esterifies an acyl-group to the sn-1 position of sn-glycerol 3-phosphate to form 1-acyl-sn-glycerol 3-phosphate (lysophosphatidic acid or LPA). Third, the enzyme 1-acyl-sn-glycerol-3-phosphate acyltransferase converts LPA into phosphatidic acid (PA or 1,2-diacyl-sn-glycerol 3-phosphate) by esterifying an acyl-group to the sn-2 position of the glycerol backbone. PA is then transferred to the inner mitochondrial membrane to continue cardiolipin synthesis. Fourth, magnesium-dependent phosphatidate cytidylyltransferase catalyzes the conversion of PA into CDP-diacylglycerol. Fifth, CDP-diacylglycerol--glycerol-3-phosphate 3-phosphatidyltransferase synthesizes phosphatidylglycerophosphate (PGP). Sixth, phosphatidylglycerophosphatase and protein-tyrosine phosphatase dephosphorylates PGP to form phosphatidylglycerol (PG). Last, cardiolipin synthase catalyzes the synthesis of cardiolipin by transferring a phosphatidyl group from a second CDP-diacylglycerol to PG. It requires a divalent metal cation cofactor. Newly synthesized cardiolipins undergo remodeling, a process carried out by the enzyme tafazzin. A mutated tafazzin gene disrupts this post-synthetic remodeling and causes Barth syndrome (BTHS), an X-linked human disease (PMID: 16973164). BTHS patients seem to lack acyl specificity and consequently, many potential cardiolipin species can exist (PMID: 16226238).

Reactions and transport
1. NADH + Dihydroxyacetone phosphate + Hydrogen Ion => NAD + Glycerol 3-phosphate; catalyst: Glycerol-3-phosphate dehydrogenase [NAD(+)], cytoplasmic (GPD1)
2. Isotridecanoyl-CoA + Glycerol 3-phosphate => Coenzyme A + LPA(i-13:0/0:0); catalyst: Glycerol-3-phosphate acyltransferase 1, mitochondrial (GPAM)
3. Anteisoheptadecanoyl-CoA + LPA(i-13:0/0:0) => Coenzyme A + PA(i-13:0/a-17:0); catalyst: 1-acyl-sn-glycerol-3-phosphate acyltransferase epsilon (AGPAT5)
4. Cytidine triphosphate + PA(i-13:0/a-17:0) => CDP-DG(i-13:0/a-17:0) + Pyrophosphate; catalyst: Phosphatidate cytidylyltransferase 2 (CDS2); EC 2.7.7.41
5. CDP-DG(i-13:0/a-17:0) + Glycerol 3-phosphate => Cytidine monophosphate + PGP(i-13:0/a-17:0); catalyst: CDP-diacylglycerol--glycerol-3-phosphate 3-phosphatidyltransferase, mitochondrial (PGS1); EC 2.7.8.5
6. Water + PGP(i-13:0/a-17:0) => PG(i-13:0/a-17:0) + Phosphate; catalyst: Phosphatidylglycerophosphatase and protein-tyrosine phosphatase 1 (PTPMT1)
7. CDP-DG(i-18:0/a-13:0) + PG(i-13:0/a-17:0) => Cytidine monophosphate + CL(i-13:0/a-17:0/i-18:0/a-13:0); catalyst: Cardiolipin synthase (CRLS1)

Linked pathways
Glycolysis via Dihydroxyacetone phosphate

Proteins
Phosphatidate cytidylyltransferase 2 (CDS2, O95674); Cardiolipin synthase (CRLS1, Q9UJA2); CDP-diacylglycerol--glycerol-3-phosphate 3-phosphatidyltransferase, mitochondrial (PGS1, Q32NB8); Glycerol-3-phosphate acyltransferase 1, mitochondrial (GPAM, Q9HCL2); Glycerol-3-phosphate dehydrogenase [NAD(+)], cytoplasmic (GPD1, P21695); Phosphatidylglycerophosphatase and protein-tyrosine phosphatase 1 (PTPMT1, Q8WUK0); 1-acyl-sn-glycerol-3-phosphate acyltransferase epsilon (AGPAT5, Q9NUQ2)

Metabolites
Anteisoheptadecanoyl-CoA; CDP-DG(i-13:0/a-17:0); CDP-DG(i-18:0/a-13:0); CL(i-13:0/a-17:0/i-18:0/a-13:0); Coenzyme A; Cytidine monophosphate; Cytidine triphosphate; Dihydroxyacetone phosphate; Glycerol 3-phosphate; Hydrogen Ion; Isotridecanoyl-CoA; LPA(i-13:0/0:0); NAD; NADH; PA(i-13:0/a-17:0); PG(i-13:0/a-17:0); PGP(i-13:0/a-17:0); Phosphate; Pyrophosphate; Water

References
PMID 16678169, PMID 21173190, PMID 22409430, PMID 18238778, PMID 16460752, PMID 24549054, PMID 7772607, PMID 14702039, PMID 17974005